Pathway: Benzoate degradation - Acetivibrio thermocellus DSM 1313
KEGG pathway ctx00362
Organism: Acetivibrio thermocellus DSM 1313 (Prokaryotes > Bacteria > Clostridia > Acetivibrio)
Genes are placed on KEGG's reference pathway by orthology. The organism may not use every step.
Class: Metabolism > Xenobiotics biodegradation and metabolism

Reactions:
- 2-Hydroxymuconate <=> gamma-Oxalocrotonate (R03966, EC 5.3.2.6). Catalysed by 4-oxalocrotonate tautomerase: Clo1313_1573.
- Glutaconyl-1-CoA => Crotonoyl-CoA. Glutaconyl-1-CoA <=> Crotonoyl-CoA + CO2 (R03028, EC 1.3.8.6, 7.2.4.5). Catalysed by carboxybiotin decarboxylase: Clo1313_1712; glutaconyl-CoA/methylmalonyl-CoA decarboxylase subunit gamma: Clo1313_1524; glutaconyl-CoA/methylmalonyl-CoA decarboxylase subunit delta: Clo1313_0968.
